Amino acids and related molecules in Roseburia inulinivorans DSM 16841
Subsystem of EMBL GEMs Roseburia inulinivorans DSM 16841, a genome-scale metabolic model of Roseburia inulinivorans DSM 16841. It holds 9 reactions and 7 genes.
The model file names no subsystems; reactions are grouped by the subsystem or pathway that their identifiers have in BiGG, VMH, KEGG or MetaCyc, so a group may be only a fragment of its pathway.

1. Tetrahydrodipicolinate acetyltransferase (APATi), EC 2.3.1.-, 2.3.1.89
   Acetyl-CoA + H2O + 2,3,4,5-Tetrahydrodipicolinate => CoA + N Acetyl L 2 amino 6 oxopimelate  (cytosol)
   Genes: LK408_RS20255

2. Acetyl L L diaminopimelate aminotransferase (APTA1i)
   L-Glutamate + N Acetyl L 2 amino 6 oxopimelate => 2-Oxoglutarate + N6 Acetyl LL 2 6 diaminopimelate  (cytosol)

3. N6 acetyl LL 2 6 diaminoheptanedioate amidohydrolase (ADPDA)
   H2O + N6 Acetyl LL 2 6 diaminopimelate <=> LL-2,6-Diaminoheptanedioate + Acetate  (cytosol)

4. Dihydroxy acid dehydratase  2 3 dihydroxy 3 methylpentanoate (DHAD3)
   (R)-2,3-Dihydroxy-3-methylpentanoate => H2O + R 2 Oxo 3 methylpentanoate  (cytosol)
   Genes: ilvD

5. Isoleucine dehydrogenase (ILEDHr), EC 1.4.1.20, 1.4.1.9
   H2O + L-Isoleucine + NAD+ <=> H+ + NADH + Ammonium + R 2 Oxo 3 methylpentanoate  (cytosol)

6. Imidazole glycerol 3 phosphate synthase (IG3PS_1), EC 2.4.2.-, 4.1.3.-, 4.3.2.
   L-Glutamine + 5-[(5-phospho-1-deoxyribulos-1-ylamino)methylideneamino]-1-(5-phosphoribosyl)imidazole-4-carboxamide => 5-Amino-1-(5-Phospho-D-ribosyl)imidazole-4-carboxamide + D-erythro-1-(Imidazol-4-yl)glycerol 3-phosphate + L-Glutamate + 2 H+  (cytosol)
   Genes: hisF

7. Imidazoleglycerol phosphate dehydratase (IGPDH_1), EC 4.2.1.19
   D-erythro-1-(Imidazol-4-yl)glycerol 3-phosphate + H+ => H2O + 3-(Imidazol-4-yl)-2-oxopropyl phosphate  (cytosol)
   Genes: hisB

8. Histidinol phosphate transaminase (HSTPTr), EC 2.6.1.9
   L-Glutamate + 3-(Imidazol-4-yl)-2-oxopropyl phosphate => 2-Oxoglutarate + H+ + L-Histidinol phosphate  (cytosol)
   Genes: hisH or WP_081453860.1

9. Phosphoribosyl AMP cyclohydrolase (PRAMPC_1), EC 3.5.4.19
   H+ + H2O + 1-(5-Phosphoribosyl)-AMP => 1-(5-Phosphoribosyl)-5-[(5-phosphoribosylamino)methylideneamino]imidazole-4-carboxamide  (cytosol)
   Genes: WP_007889924.1

Genes: LK408_RS20255, ilvD, hisH, WP_081453860.1, hisF, hisB, WP_007889924.1